Valine, leucine and isoleucine biosynthesis in Mycobacterium sp. MOTT36Y
Subsystem of Path2Models BMID000000142754, a genome-scale metabolic model of Mycobacterium sp. MOTT36Y. It holds 24 reactions and 16 genes.
The model assigns no subsystems; reactions are grouped by the KEGG pathway of their KEGG reaction, so a group may be only a fragment of its pathway. Arrows are two-way because the pipeline did not curate directions.

1. R03898, EC 4.2.1.35
   H2O + citraconate(2-) <=> D-erythro-3-methylmalate(2-)  (intracellular)
   Genes: W7S_18295 or W7S_18300

2. (2R,3S)-3-methylmalate:NAD+ oxidoreductase, EC 1.1.1.85, 1.1.1.n5
   NADH(2-) + CO(2) + 2-oxobutanoate <=> D-erythro-3-methylmalate(2-) + NAD(+)  (intracellular)
   Genes: W7S_18335

3. 3-Isopropylmalate:NAD+ oxidoreductase, EC 1.1.1.85
   H(+) + NADH(2-) + (2S)-2-isopropyl-3-oxosuccinate(2-) <=> NAD(+) + (2R,3S)-3-isopropylmalate(2-)  (intracellular)
   Genes: W7S_18335

4. 3-Isopropylmalate hydro-lyase, EC 4.2.1.33
   (2R,3S)-3-isopropylmalate(2-) <=> 2-isopropylmaleate(2-) + H2O  (intracellular)
   Genes: W7S_18295 or W7S_18300

5. 2-Isopropylmalate hydro-lyase, EC 4.2.1.33
   (2S)-2-isopropylmalate(2-) <=> 2-isopropylmaleate(2-) + H2O  (intracellular)
   Genes: W7S_18295 or W7S_18300

6. L-leucine:NAD+ oxidoreductase (deaminating), EC 1.4.1.9
   H(+) + NADH(2-) + NH4(+) + 4-methyl-2-oxopentanoate <=> L-leucine zwitterion + H2O + NAD(+)  (intracellular)
   Genes: W7S_10600

7. L-Leucine:2-oxoglutarate aminotransferase, EC 2.6.1.42, 2.6.1.6, 2.6.1.67
   4-methyl-2-oxopentanoate + L-glutamate <=> L-leucine zwitterion + 2-oxoglutarate  (intracellular)
   Genes: W7S_10600

8. L-Valine:2-oxoglutarate aminotransferase, EC 2.6.1.42, 2.6.1.6
   3-methyl-2-oxobutanoate + L-glutamate <=> L-valine zwitterion + 2-oxoglutarate  (intracellular)
   Genes: W7S_10600 or W7S_23695

9. L-Isoleucine:2-oxoglutarate aminotransferase, EC 2.6.1.42, 2.6.1.67
   2-oxoglutarate + L-isoleucine zwitterion <=> (S)-3-methyl-2-oxovalerate + L-glutamate  (intracellular)
   Genes: W7S_10600

10. (R)-2,3-Dihydroxy-3-methylpentanoate hydro-lyase, EC 4.2.1.9
   H2O + (S)-3-methyl-2-oxovalerate <=> (2R,3R)-2,3-dihydroxy-3-methylpentanoate  (intracellular)
   Genes: W7S_24565

11. (R)-2,3-Dihydroxy-3-methylpentanoate:NADP+ oxidoreductase (isomerizing), EC 1.1.1.86
   H(+) + (R)-3-hydroxy-3-methyl-2-oxopentanoate + NADPH <=> (2R,3R)-2,3-dihydroxy-3-methylpentanoate + NADP(+)  (intracellular)
   Genes: W7S_18355

12. (R)-2,3-Dihydroxy-3-methylbutanoate:NADP+ oxidoreductase (isomerizing), EC 1.1.1.86
   H(+) + 3-hydroxy-3-methyl-2-oxobutanoate + NADPH <=> NADP(+) + 2,3-dihydroxy-3-methylbutanoate  (intracellular)
   Genes: W7S_18355

13. 2,3-Dihydroxy-3-methylbutanoate hydro-lyase, EC 4.2.1.9
   2,3-dihydroxy-3-methylbutanoate <=> H2O + 3-methyl-2-oxobutanoate  (intracellular)
   Genes: W7S_24565

14. acetyl-CoA:3-methyl-2-oxobutanoate C-acetyltransferase (thioester-hydrolysing, carboxymethyl-forming), EC 2.3.3.13, 4.1.3.12
   H2O + acetyl-CoA(4-) + 3-methyl-2-oxobutanoate <=> H(+) + CoA + (2S)-2-isopropylmalate(2-)  (intracellular)
   Genes: W7S_01695

15. L-Valine:pyruvate aminotransferase, EC 2.6.1.66
   3-methyl-2-oxobutanoate + L-alanine zwitterion <=> L-valine zwitterion + pyruvate  (intracellular)
   Genes: W7S_23695 or W7S_10600

16. pyruvate:2-oxobutanoate acetaldehydetransferase (decarboxylating), EC 2.2.1.6, 4.1.3.18
   H(+) + 2-oxobutanoate + pyruvate <=> (S)-2-hydroxy-2-ethyl-3-oxobutanoate + CO(2)  (intracellular)
   Genes: W7S_02730 or W7S_13235 or W7S_18135 or W7S_18360 or W7S_18365 or W7S_21555 or W7S_24285

17. (S)-2-Aceto-2-hydroxybutanoate:NADP+ oxidoreductase (isomerizing), EC 1.1.1.86, 5.4.99.3
   (S)-2-hydroxy-2-ethyl-3-oxobutanoate <=> (R)-3-hydroxy-3-methyl-2-oxopentanoate  (intracellular)
   Genes: W7S_18355

18. pyruvate:pyruvate acetaldehydetransferase (decarboxylating), EC 2.2.1.6, 4.1.3.18
   H(+) + 2 pyruvate <=> CO(2) + 2-acetyllactate  (intracellular)
   Genes: W7S_02730 or W7S_13235 or W7S_18135 or W7S_18360 or W7S_18365 or W7S_21555 or W7S_24285

19. 2-Acetolactate methylmutase, EC 1.1.1.86, 5.4.99.3
   3-hydroxy-3-methyl-2-oxobutanoate <=> 2-acetyllactate  (intracellular)
   Genes: W7S_18355

20. R01652, EC 1.1.1.85
   H(+) + (2S)-2-isopropyl-3-oxosuccinate(2-) <=> CO(2) + 4-methyl-2-oxopentanoate  (intracellular)
   Genes: W7S_18335

21. L-Valine:NAD+ oxidoreductase(deaminating), EC 1.4.1.23, 1.4.1.9
   H(+) + NADH(2-) + NH4(+) + 3-methyl-2-oxobutanoate <=> L-valine zwitterion + H2O + NAD(+)  (intracellular)
   Genes: W7S_10600 or W7S_23695

22. L-Isoleucine:NAD+ oxidoreductase(deaminating), EC 1.4.1.9
   H2O + L-isoleucine zwitterion + NAD(+) <=> H(+) + NADH(2-) + NH4(+) + (S)-3-methyl-2-oxovalerate  (intracellular)
   Genes: W7S_10600

23. L-threonine ammonia-lyase (2-oxobutanoate-forming), EC 4.3.1.19
   NH4(+) + 2-oxobutanoate <=> L-threonine zwitterion  (intracellular)
   Genes: W7S_15180

24. (R)-2-Methylmalate hydro-lyase, EC 4.2.1.35
   H2O + citraconate(2-) <=> D-citramalate(2-)  (intracellular)
   Genes: W7S_18295 or W7S_18300